AGORA2 Campylobacter jejuni subsp jejuni LMG 9879: Fructose and mannose metabolism
Organism: Campylobacter jejuni subsp jejuni LMG 9879
7 reactions and 12 genes.

reaction | equation | compartment | EC | gene rule | PMID
D-Fructose 1-Phosphate D-Glyceraldehyde-3-Phosphate-Lyase | D-Fructose 1-phosphate ⇌ Dihydroxyacetone phosphate + D-Glyceraldehyde | cytosol | 4.1.2.13 | CJE120_RS01420 | -
Triokinase | ATP + D-Glyceraldehyde → ADP + Glyceraldehyde 3-phosphate + proton | cytosol | 2.7.1.28 | CJE120_RS04260 | -
GDP-D-Mannose Dehydratase | GDP-alpha-D-mannose(2-) → GDP-4-dehydro-6-deoxy-alpha-D-mannose(2-) + Water | cytosol | 4.2.1.47 | CJE120_RS04825 or WP_002874657.1 | -
GDP-L-Fucose Synthase | GDP-4-dehydro-6-deoxy-alpha-D-mannose(2-) + proton + Nicotinamide adenine dinucleotide phosphate - reduced → GDP-L-fucose(2-) + Nicotinamide adenine dinucleotide phosphate | cytosol | 1.1.1.271 | CJE120_RS00155 or CJE120_RS00175 or CJE120_RS04820 | -
Phosphomannomutase | D-Mannose 1-phosphate ⇌ D-Mannose 6-phosphate | cytosol | 5.4.2.8 | CJE120_RS04915 | -
salicylaldehyde:NAD+ oxidoreductase | Water + Nicotinamide adenine dinucleotide + Salicylaldehyde ⇌ 2 proton + Nicotinamide adenine dinucleotide - reduced + Salicylic acid, o-Hydroxybenzoic acid | cytosol | - | WP_002868665.1 or CJE120_RS06720 | -
xylose isomerase | D-glucose ⇌ D-Fructose | cytosol | 5.3.1.5 | WP_002855462.1 or CJE120_RS06060 | -